1432052.3 (emmamglass/ProbioticsAndWomensHealth): Peptidoglycan biosynthesis
Organism: Eisenbergiella tayi
6 reactions and 11 genes.
The model file names no subsystems; reactions are grouped by the subsystem or pathway that their identifiers have in BiGG, VMH, KEGG or MetaCyc, so a group may be only a fragment of its pathway.
The model names genes by KEGG entries, such as halk:CUU95_12670. These are probably homologs, not this organism's own genes.

1. Udp-N-Acetylmuramoyl-L-Alanyl-D-Glutamyl-L-Lysine:Alanyl-D-Alanine Ligase (Adp-Forming), EC 6.3.2.10
   UDP-N-acetylmuramoyl-L-alanyl-D-glutamyl-L-lysine + ATP + Ala-Ala ⇌ UDP-N-acetylmuramoyl-L-alanyl-D-glutamyl-L-lysyl-D-alanyl-D-alanine + ADP + Phosphate + H+  (cytosol)
   Genes: halk:CUU95_12670 or dsf:UWK_01734 or cct:CC1_33090 or hmo:HM1_1592 or slac:SKTS_14590

2. Undecaprenyl-diphosphate phosphohydrolase, EC 3.6.1.27
   Bactoprenyl diphosphate + H2O → Phosphate + 2 H+ + Undecaprenylphosphate  (cytosol)
   Genes: euc:EC1_15710 or rch:RUM_16780

3. Udpmurac(Oyl-L-Ala-D-Gamma-Glu-L-Lys-D-Ala-D-Ala):Undecaprenyl-Phosphate Phospho-N-Acetylmuramoyl-Pentapeptide-Transferase, EC 2.7.8.13
   UDPMurAc(oyl-L-Ala-D-gamma-Glu-L-Lys-D-Ala-D-Ala) + Undecaprenylphosphate ⇌ MurAc(oyl-L-Ala-D-gamma-Glu-L-Lys-D-Ala-D-Ala)-diphospho- undecaprenol + UMP  (cytosol)
   Genes: rto:RTO_16980 or cct:CC1_11140

4. Udp-N-Acetylmuramoyl-L-Alanyl-Gamma-D-Glutamyl-Meso-2,6-Diaminopimeloyl-D-Alanyl-D-Alanine:Undecaprenyl-Phosphate Phospho-N-Acetylmuramoyl-Pentapeptide-Transferase, EC 2.7.8.13
   Undecaprenylphosphate + UDP-N-acetylmuramoyl-L-alanyl-D-glutamyl-6-carboxy-L-lysyl-D-alanyl- D-alanine ⇌ Undecaprenyl-diphospho-N-acetylmuramoyl-L-alanyl-D-glutamyl-meso-2-6-diaminopimeloyl-D-alanyl-D-alanine + UMP  (cytosol)
   Genes: rto:RTO_16980 or cct:CC1_11140

5. Udp-N-Acetyl-D-Glucosamine:Undecaprenyl-Diphospho-N-Acetylmuramoyl-L-Alanyl-Gamma-D-Glutamyl-Meso-2,6-Diaminopimeloyl-D-Alanyl-D-Alanine 4-Beta-N-Acetylglucosaminlytransferase, EC 2.4.1.227
   Undecaprenyl-diphospho-N-acetylmuramoyl-L-alanyl-D-glutamyl-meso-2-6-diaminopimeloyl-D-alanyl-D-alanine + UDP-N-acetylglucosamine ⇌ Undecaprenyl-diphospho-N-acetylmuramoyl--N-acetylglucosamine-L-ala-D-glu-meso-2-6-diaminopimeloyl-D-ala-D-ala + UDP  (cytosol)
   Genes: lxy:O159_16300 or rgn:RGna_11105

6. Udp-N-Acetyl-D-Glucosamine:N-Acetyl-Alpha-D-Muramyl(Oyl-L-Ala-Gamma-D-Glu-L-Lys-D-Ala-D-Ala)-Diphosphoundecaprenol 4-Beta-N-Acetylglucosaminlytransferase, EC 2.4.1.227
   UDP-N-acetylglucosamine + MurAc(oyl-L-Ala-D-gamma-Glu-L-Lys-D-Ala-D-Ala)-diphospho- undecaprenol ⇌ Undecaprenyl-diphospho-N-acetylmuramoyl-(N-acetylglucosamine)-L-alanyl-gamma-D-glutamyl-L-lysyl-D-alanyl-D-alanine + UDP  (cytosol)
   Genes: lxy:O159_16300 or rgn:RGna_11105

Genes: halk:CUU95_12670, dsf:UWK_01734, cct:CC1_33090, hmo:HM1_1592, slac:SKTS_14590, euc:EC1_15710, rch:RUM_16780, rto:RTO_16980, cct:CC1_11140, lxy:O159_16300, rgn:RGna_11105